Phosphatidylethanolamine Biosynthesis PE(18:3(6Z,9Z,12Z)/22:5(7Z,10Z,13Z,16Z,19Z)) (SMP0015341, PW016213)

Organism: Homo sapiens
Category: Metabolite Pathway / Metabolic

Description
Phosphatidylethanolamines (PE) are a class of phospholipids that incorporate a phosphoric acid headgroup into a diacylglycerol backbone. They are the second most abundant phospholipid in eukaryotic cell membranes, and contrary to phosphatidylcholine, it is concentrated with phosphatidylserine in the cell membrane's inner leaflet. In Homo sapiens, there exist two phosphatidylethanolamine biosynthesis pathways. In the visualization, all enzymes that are dark green in colour are membrane-localized. The first pathway synthesizes phosphatidylethanolamine from ethanolamine via the Kennedy pathway. First, the cytosol-localized enzyme choline/ethanolamine kinase catalyzes the conversion of choline into phosphocholine. Second, choline-phosphate cytidylyltransferase, localized to the endoplasmic reticulum membrane, catalyzes the conversion of phosphocholine to CDP-choline. Last, choline/ethanolaminephosphotransferase catalyzes phosphatidylcholine biosynthesis from CDP-choline. It requires either magnesium or manganese ions as cofactors. Phosphatidylethanolamine is also synthesized from phosphatidylserine at the mitochondrial inner membrane by phosphatidylserine decarboxylase. Phosphatidylserine, itself, is synthesized using a base-exchange reaction with phosphatidylcholine. This reaction is catalyzed by phosphatidylserine synthase which is located in the endoplasmic reticulum membrane.

Steps
1. PC(18:3(6Z,9Z,12Z)/22:5(7Z,10Z,13Z,16Z,19Z)) + L-Serine => PS(18:3(6Z,9Z,12Z)/22:5(7Z,10Z,13Z,16Z,19Z)) + Choline; enzyme: Phosphatidylserine synthase 1 (PTDSS1); EC 2.7.8.-
2. PS(18:3(6Z,9Z,12Z)/22:5(7Z,10Z,13Z,16Z,19Z)) => Carbon dioxide + PE(18:3(6Z,9Z,12Z)/22:5(7Z,10Z,13Z,16Z,19Z)); enzyme: Phosphatidylserine decarboxylase proenzyme (PISD)
3. Ethanolamine + Adenosine triphosphate => Adenosine diphosphate + Hydrogen Ion + O-Phosphoethanolamine; enzyme: Choline kinase alpha (CHKA); EC 2.7.1.82
4. Cytidine triphosphate + O-Phosphoethanolamine => CDP-Ethanolamine + Pyrophosphate; enzyme: Ethanolamine-phosphate cytidylyltransferase (PCYT2); EC 2.7.7.14
5. CDP-Ethanolamine + DG(18:3(6Z,9Z,12Z)/22:5(7Z,10Z,13Z,16Z,19Z)/0:0) => Cytidine monophosphate + PE(18:3(6Z,9Z,12Z)/22:5(7Z,10Z,13Z,16Z,19Z)); enzyme: Choline/ethanolaminephosphotransferase 1 (CEPT1)

Linked pathways
Phosphatidylcholine Biosynthesis via PC(18:3(6Z,9Z,12Z)/22:5(7Z,10Z,13Z,16Z,19Z))

Proteins
Phosphatidylserine synthase 1 (PTDSS1, P48651); Phosphatidylserine decarboxylase proenzyme (PISD, Q9UG56); Ethanolamine-phosphate cytidylyltransferase (PCYT2, Q99447); Choline/ethanolaminephosphotransferase 1 (CEPT1, Q9Y6K0); Choline kinase alpha (CHKA, P35790)

Metabolites
Adenosine diphosphate; Adenosine triphosphate; CDP-Ethanolamine; Carbon dioxide; Choline; Cytidine monophosphate; Cytidine triphosphate; DG(18:3(6Z,9Z,12Z)/22:5(7Z,10Z,13Z,16Z,19Z)/0:0); Ethanolamine; Hydrogen Ion; L-Serine; O-Phosphoethanolamine; PC(18:3(6Z,9Z,12Z)/22:5(7Z,10Z,13Z,16Z,19Z)); PE(18:3(6Z,9Z,12Z)/22:5(7Z,10Z,13Z,16Z,19Z)); PS(18:3(6Z,9Z,12Z)/22:5(7Z,10Z,13Z,16Z,19Z)); Pyrophosphate

References
PMID 22791820, PMID 10893425, PMID 19915674, PMID 1618328, PMID 16554811, PMID 15489334, PMID 9083101, PMID 14702039